One subsystem of 1401064.3 (emmamglass/ProbioticsAndWomensHealth), a genome-scale metabolic model of Corynebacterium tuscaniense DNF00037: 3 reactions and 1 gene.
The model file names no subsystems; reactions are grouped by the subsystem or pathway that their identifiers have in BiGG, VMH, KEGG or MetaCyc, so a group may be only a fragment of its pathway.
Gene identifiers with a prefix, such as csan:E3227_00045, appear to be sequence matches in KEGG and can belong to other species.

1. Prephytoene-Diphosphate Synthase, EC 2.5.1.32, 2.5.1.99
   2 Geranylgeranyl diphosphate => PPi + H+ + Prephytoene diphosphate  (cytosol)
   Genes: csan:E3227_00045

2. Prephytoene-Diphosphate Synthase, EC 2.5.1.32
   Prephytoene diphosphate <=> 15-cis-Phytoene + PPi + H+  (cytosol)
   Genes: csan:E3227_00045

3. PSase, EC 2.5.1.32
   Prephytoene diphosphate <=> Phytoene + PPi + H+  (cytosol)
   Genes: csan:E3227_00045

Subsystem: Carotenoid biosynthesis